Glycine, serine and threonine metabolism - Pseudomonas sp. NBB
KEGG pathway psnd00260
Organism: Pseudomonas sp. NBB (Prokaryotes > Bacteria > other Gammaproteobacteria > Pseudomonas)
Projected from a reference pathway through KEGG orthologs, so not all of it need apply to this organism.
Only part of this genome's gene assignments is listed here.
Class: Metabolism > Amino acid metabolism

Serine biosynthesis, glycerate-3P => serine (module M00020, partly present):
1) 3-Phospho-D-glycerate <=> 3-Phosphonooxypyruvate. Reaction R01513.
2) 3-Phosphonooxypyruvate <=> O-Phospho-L-serine. O-Phospho-L-serine + 2-Oxoglutarate <=> 3-Phosphonooxypyruvate + L-Glutamate (R04173, EC 2.6.1.52). Catalysed by phosphoserine aminotransferase: serC (NY023_07285).
3) O-Phospho-L-serine => L-Serine. O-Phospho-L-serine + H2O <=> L-Serine + Orthophosphate (R00582, EC 3.1.3.3). Catalysed by phosphoserine phosphatase: serB (NY023_24905).

Glycine cleavage system (module M00621, partly present):
1) Glycine + Lipoylprotein => [Protein]-S8-aminomethyldihydrolipoyllysine + CO2. Reaction R03425.
2) [Protein]-S8-aminomethyldihydrolipoyllysine + Tetrahydrofolate <=> Dihydrolipoylprotein + 5,10-Methylenetetrahydrofolate + Ammonia (R04125, EC 2.1.2.10). Catalysed by glycine cleavage system T protein (aminomethyltransferase): gcvT (NY023_05195), gcvT (NY023_26410).
3) Dihydrolipoylprotein => Lipoylprotein. Dihydrolipoylprotein + NAD+ <=> Lipoylprotein + NADH + H+ (R03815, EC 1.8.1.4). Catalysed by dihydrolipoyl dehydrogenase: lpdA (NY023_18835), lpdA (NY023_19990), lpdA (NY023_27260).
4) From the substrate of step 2: Glycine + Tetrahydrofolate => Ammonia + 5,10-Methylenetetrahydrofolate. Glycine + Tetrahydrofolate + NAD+ <=> 5,10-Methylenetetrahydrofolate + Ammonia + CO2 + NADH + H+ (R01221, EC 1.4.1.27). Catalysed by dihydrolipoyl dehydrogenase: lpdA; glycine cleavage system T protein (aminomethyltransferase): gcvT.

Further reactions:
* 4-Phospho-L-aspartate => L-Aspartate 4-semialdehyde. L-Aspartate 4-semialdehyde + Orthophosphate + NADP+ <=> 4-Phospho-L-aspartate + NADPH + H+ (R02291, EC 1.2.1.11). Catalysed by aspartate-semialdehyde dehydrogenase: asd (NY023_08225).
* N,N-Dimethylglycine => Sarcosine. N,N-Dimethylglycine + 2 Oxidized ferredoxin + H2O <=> Sarcosine + Formaldehyde + 2 Reduced ferredoxin + 2 H+ (R13028, EC 1.5.7.3). Catalysed by N,N-dimethylglycine/sarcosine dehydrogenase: dgcA (NY023_01520).
* Sarcosine => Glycine. Sarcosine + 2 Oxidized ferredoxin + H2O <=> Glycine + Formaldehyde + 2 Reduced ferredoxin + 2 H+ (R13029, EC 1.5.7.3). Catalysed by N,N-dimethylglycine/sarcosine dehydrogenase: dgcA.
* L-Serine => Pyruvate. L-Serine <=> Pyruvate + Ammonia (R00220, EC 4.3.1.19). Catalysed by threonine dehydratase: eutB (NY023_03680), ilvA (NY023_15325), ilvA (NY023_26150).
* Choline => Betaine aldehyde. Choline + Acceptor <=> Betaine aldehyde + Reduced acceptor (R01025, EC 1.1.99.1). Catalysed by choline dehydrogenase: betA (NY023_25715).
* L-Threonine => 2-Oxobutanoate. L-Threonine <=> 2-Oxobutanoate + Ammonia (R00996, EC 4.3.1.19). Catalysed by threonine dehydratase: eutB, ilvA.
* L-Serine <=> D-Serine (R00589, EC 5.1.1.10). Catalysed by amino-acid racemase: alr (NY023_16670).
* L-Serine => Phosphatidylserine. CDP-diacylglycerol + L-Serine <=> CMP + Phosphatidylserine (R01800, EC 2.7.8.8). Catalysed by CDP-diacylglycerol---serine O-phosphatidyltransferase: pssA (NY023_16575).
